filtered-Reactions.tbl (DriesClose/Validation-PaRMMoSaHN): L-lysine biosynthesis I
Organism: an organism or community that the file does not name
7 reactions and 10 genes.

1. L-Aspartate-4-semialdehyde:NADP+ oxidoreductase (phosphorylating), EC 1.2.1.11
   Phosphate + NADP + L-Aspartate4-semialdehyde <=> H+ + NADPH + 4-Phospho-L-aspartate  (cytosol)
   Genes: BCPNCO_00135 or BCPNCO_03090
   KEGG R02291; MetaNetX MNXR96039

2. L-Aspartate-4-semialdehyde hydro-lyase (adding pyruvate and cyclizing), EC 4.3.3.7, 4.2.1.52
   Pyruvate + L-Aspartate4-semialdehyde => H2O + H+ + (2S,4S)-4-Hydroxy-2,3,4,5-tetrahydrodipicolinate  (cytosol)
   Genes: BCPNCO_12175 or BCPNCO_18405

3. 2,3,4,5-Tetrahydrodipicolinate:NAD+ oxidoreductase, EC 1.17.1.8, 1.3.1.26
   H+ + NADH + (2S,4S)-4-Hydroxy-2,3,4,5-tetrahydrodipicolinate => H2O + NAD + tetrahydrodipicolinate  (cytosol)
   Genes: BCPNCO_12180

4. 2,3,4,5-Tetrahydrodipicolinate:NADP+ oxidoreductase, EC 1.17.1.8, 1.3.1.26
   H+ + NADPH + (2S,4S)-4-Hydroxy-2,3,4,5-tetrahydrodipicolinate => H2O + NADP + tetrahydrodipicolinate  (cytosol)
   Genes: BCPNCO_12180

5. LL-2,6-Diaminoheptanedioate 2-epimerase, EC 5.1.1.7
   LL-2,6-Diaminopimelate <=> meso-2,6-Diaminopimelate  (cytosol)
   Genes: BCPNCO_13450
   KEGG R02735; MetaNetX MNXR97143

6. meso-2,6-diaminoheptanedioate carboxy-lyase (L-lysine-forming), EC 4.1.1.20
   H+ + meso-2,6-Diaminopimelate => CO2 + L-Lysine  (cytosol)
   Genes: BCPNCO_03280
   KEGG R00451; MetaNetX MNXR97141

7. N-Succinyl-L-2,6-diaminoheptanedioate:2-oxoglutarate amino-transferase, EC 2.6.1.17
   2-Oxoglutarate + N-Succinyl-L-2,6-diaminopimelate <=> L-Glutamate + N-Succinyl-L-2-amino-6-oxopimelate  (cytosol)
   Genes: BCPNCO_02075 or BCPNCO_07445 or BCPNCO_12225
   KEGG R04475; MetaNetX MNXR104301

Genes: BCPNCO_03280, BCPNCO_00135, BCPNCO_03090, BCPNCO_12175, BCPNCO_18405, BCPNCO_13450, BCPNCO_12180, BCPNCO_02075, BCPNCO_07445, BCPNCO_12225